Reactions with no subsystem in Thioploca ingrica (part 1 of 2)
Subsystem of KBase model GCF_000828835.1, a genome-scale metabolic model of Thioploca ingrica. It holds 199 reactions and 183 genes.

1. FACOAL160(ISO) (rxn05250_c0), EC 6.2.1.3
   ATP + CoA + fa6 → PPi + AMP + fa6coa  (cytosol)
   Genes: THII_RS13080 and THII_RS10480 and THII_RS03335 and THII_RS05175

2. isohexadecanoyl-1-acylglycerol-3-phosphate O-acyltransferase (rxn10219_c0), EC 2.3.1.51
   fa6coa + 1-isohexadecanoyl-sn-glycerol 3-phosphate → CoA + H+ + 1,2-diisohexadecanoyl-sn-glycerol 3-phosphate  (cytosol)
   Genes: THII_RS10580 and THII_RS00110 and THII_RS05660

3. isohexadecanoyl-phosphatidate cytidylyltransferase (rxn10225_c0), EC 2.7.7.41
   CTP + 1,2-diisohexadecanoyl-sn-glycerol 3-phosphate ⇌ PPi + H+ + CDP-1,2-diisohexadecanoylglycerol  (cytosol)
   Genes: THII_RS00105 and THII_RS08550

4. isohexadecanoyl-CDPdiacylglycerol-serine O-phosphatidyltransferase (rxn10231_c0), EC 2.7.8.8
   L-Serine + CDP-1,2-diisohexadecanoylglycerol → CMP + 2 H+ + Diisohexadecanoylphosphatidylserine  (cytosol)
   Genes: THII_RS11485

5. isohexadecanoyl-phosphatidylserine decarboxylase (rxn10237_c0), EC 4.1.1.65
   2 H+ + Diisohexadecanoylphosphatidylserine ⇌ CO2 + Diisohexadecanoylphosphatidylethanolamine  (cytosol)
   Genes: THII_RS04640

6. isohexadecanoyl-CDPdiacylglycerol:sn-glycerol-3-phosphate 3-phosphatidyltransferase (rxn10264_c0), EC 2.7.8.5
   Glycerol-3-phosphate + CDP-1,2-diisohexadecanoylglycerol ⇌ CMP + Diisohexadecanoylphosphatidylglycerophosphate  (cytosol)
   Genes: THII_RS00100 and THII_RS02810

7. isohexadecanoyl-glycerol-3-phosphate O-acyltransferase (rxn10210_c0), EC 2.3.1.15
   Glycerol-3-phosphate + fa6coa → CoA + 1-isohexadecanoyl-sn-glycerol 3-phosphate  (cytosol)
   Genes: THII_RS19480

8. 14-methyl-pentadecanoyl-ACP:[acyl-carrier-protein] transferase (rxn05456_c0), EC 2.3.1.0
   CoA + 2 H+ + 14-methyl-pentadecanoyl-ACP ⇌ fa6coa + ACP  (cytosol)
   Genes: THII_RS00065 and THII_RS10895 and THII_RS10860 and THII_RS10900 and THII_RS17800 and THII_RS10930

9. [Acyl-carrier-protein] acetyltransferase (rxn05457_c0)
   CoA + Myristoyl-ACP ⇌ Myristoyl-CoA + ACP  (cytosol)
   Genes: THII_RS00065 and THII_RS10895 and THII_RS10860 and THII_RS10900 and THII_RS17800 and THII_RS10930

10. myristoyl-glycerol-3-phosphate O-acyltransferase (rxn10203_c0), EC 2.3.1.15
   Glycerol-3-phosphate + Myristoyl-CoA → CoA + 1-tetradecanoyl-sn-glycerol 3-phosphate  (cytosol)
   Genes: THII_RS19480

11. myristoyl-1-acylglycerol-3-phosphate O-acyltransferase (rxn10212_c0), EC 2.3.1.51
   H+ + Myristoyl-CoA + 1-tetradecanoyl-sn-glycerol 3-phosphate → CoA + 1,2-ditetradecanoyl-sn-glycerol 3-phosphate  (cytosol)
   Genes: THII_RS10580 and THII_RS00110 and THII_RS05660

12. stearyl-ACP:[acyl-carrier-protein] transferase (rxn05459_c0), EC 2.3.1.3
   CoA + H+ + Octodecanoyl-ACP ⇌ strcoa + ACP  (cytosol)
   Genes: THII_RS00065 and THII_RS10895 and THII_RS10860 and THII_RS10900 and THII_RS17800 and THII_RS10930

13. stearoyl-1-acylglycerol-3-phosphate O-acyltransferase (rxn10213_c0), EC 2.3.1.51
   H+ + strcoa + 1-octadecanoyl-sn-glycerol 3-phosphate → CoA + 1,2-dioctadecanoyl-sn-glycerol 3-phosphate  (cytosol)
   Genes: THII_RS10580 and THII_RS00110 and THII_RS05660

14. 13-methyl-tetra-decanoyl-ACP:[acyl-carrier-protein] transferase (rxn05453_c0), EC 2.3.1.0
   CoA + 2 H+ + 13-methyl-tetra-decanoyl-ACP ⇌ fa3coa + ACP  (cytosol)
   Genes: THII_RS00065 and THII_RS10895 and THII_RS10860 and THII_RS10900 and THII_RS17800 and THII_RS10930

15. isopentadecanoyl-glycerol-3-phosphate O-acyltransferase (rxn10208_c0), EC 2.3.1.15
   Glycerol-3-phosphate + fa3coa → CoA + 1-isopentadecanoyl-sn-glycerol 3-phosphate  (cytosol)
   Genes: THII_RS19480

16. isopentadecanoyl-1-acylglycerol-3-phosphate O-acyltransferase (rxn10217_c0), EC 2.3.1.51
   fa3coa + 1-isopentadecanoyl-sn-glycerol 3-phosphate → CoA + H+ + 1,2-diisopentadecanoyl-sn-glycerol 3-phosphate  (cytosol)
   Genes: THII_RS10580 and THII_RS00110 and THII_RS05660

17. isopentadecanoyl-phosphatidate cytidylyltransferase (rxn10223_c0), EC 2.7.7.41
   CTP + 1,2-diisopentadecanoyl-sn-glycerol 3-phosphate ⇌ PPi + H+ + CDP-1,2-diisopentadecanoylglycerol  (cytosol)
   Genes: THII_RS00105 and THII_RS08550

18. isopentadecanoyl-CDPdiacylglycerol:sn-glycerol-3-phosphate 3-phosphatidyltransferase (rxn10262_c0), EC 2.7.8.5
   Glycerol-3-phosphate + CDP-1,2-diisopentadecanoylglycerol ⇌ CMP + Diisopentadecanoylphosphatidylglycerophosphate  (cytosol)
   Genes: THII_RS00100 and THII_RS02810

19. isopentadecanoyl-CDPdiacylglycerol-serine O-phosphatidyltransferase (rxn10229_c0), EC 2.7.8.8
   L-Serine + CDP-1,2-diisopentadecanoylglycerol → CMP + 2 H+ + Diisopentadecanoylphosphatidylserine  (cytosol)
   Genes: THII_RS11485

20. isopentadecanoyl-phosphatidylserine decarboxylase (rxn10235_c0), EC 4.1.1.65
   2 H+ + Diisopentadecanoylphosphatidylserine ⇌ CO2 + Diisopentadecanoylphosphatidylethanolamine  (cytosol)
   Genes: THII_RS04640

21. 2-methylbutanoyl-CoA:[acyl-carrier-protein] transferase (rxn05358_c0), EC 2.3.1.0
   2-Methylbutyryl-CoA + ACP ⇌ CoA + H+ + 2-methylbutyryl-ACP  (cytosol)
   Genes: THII_RS00065 and THII_RS10895 and THII_RS10860 and THII_RS10900 and THII_RS17800 and THII_RS10930

22. 4-methyl-3-oxo-hexanoyl-ACP:malonyl-[acyl-carrier-protein] C-acyltransferase (decarboxylating) (rxn05359_c0), EC 2.3.1.0
   Malonyl-acyl-carrierprotein- + 2-methylbutyryl-ACP → CO2 + ACP + 4-methyl-3-oxo-hexanoyl-ACP  (cytosol)
   Genes: THII_RS20855 and THII_RS10940 and THII_RS17785 and THII_RS17805

23. 2-methylpropionyl-CoA:[acyl-carrier-protein] transferase (rxn05408_c0), EC 2.3.1.0
   Isobutyryl-CoA + ACP ⇌ CoA + H+ + isobutyryl-ACP  (cytosol)
   Genes: THII_RS00065 and THII_RS10895 and THII_RS10860 and THII_RS10900 and THII_RS17800 and THII_RS10930

24. 2-methylpropionyl-ACP:malonyl-[acyl-carrier-protein] C-acyltransferase (decarboxylating) (rxn05409_c0), EC 2.3.1.0
   Malonyl-acyl-carrierprotein- + isobutyryl-ACP → CO2 + ACP + 4-methyl-3-oxo-pentanoyl-ACP  (cytosol)
   Genes: THII_RS17805 and THII_RS10940 and THII_RS17785 and THII_RS20855

25. 14-methyl-hexa-decanoyl-ACP:[acyl-carrier-protein] transferase (rxn05452_c0), EC 2.3.1.0
   CoA + 2 H+ + 14-methyl-hexa-decanoyl-ACP ⇌ fa12coa + ACP  (cytosol)
   Genes: THII_RS00065 and THII_RS10895 and THII_RS10860 and THII_RS10900 and THII_RS17800 and THII_RS10930

26. anteisoheptadecanoyl-1-acylglycerol-3-phosphate O-acyltransferase (rxn10215_c0), EC 2.3.1.51
   fa12coa + 1-anteisoheptadecanoyl-sn-glycerol 3-phosphate → CoA + H+ + 1,2-dianteisoheptadecanoyl-sn-glycerol 3-phosphate  (cytosol)
   Genes: THII_RS10580 and THII_RS00110 and THII_RS05660

27. anteisoheptadecanoyl-phosphatidate cytidylyltransferase (rxn10221_c0), EC 2.7.7.41
   CTP + 1,2-dianteisoheptadecanoyl-sn-glycerol 3-phosphate ⇌ PPi + H+ + CDP-1,2-dianteisoheptadecanoylglycerol  (cytosol)
   Genes: THII_RS00105 and THII_RS08550

28. anteisoheptadecanoyl-CDPdiacylglycerol-serine O-phosphatidyltransferase (rxn10227_c0), EC 2.7.8.8
   L-Serine + CDP-1,2-dianteisoheptadecanoylglycerol → CMP + 2 H+ + Dianteisoheptadecanoylphosphatidylserine  (cytosol)
   Genes: THII_RS11485

29. anteisoheptadecanoyl-phosphatidylserine decarboxylase (rxn10233_c0), EC 4.1.1.65
   2 H+ + Dianteisoheptadecanoylphosphatidylserine ⇌ CO2 + Dianteisoheptadecanoylphosphatidylethanolamine  (cytosol)
   Genes: THII_RS04640

30. GramNegativeBiomass auto biomass (bio1_biomass)
   35.5403 H2O + 40.1102 ATP + 0.00309647 NAD + 0.00309647 NADP + 0.00309647 CoA + 0.00309647 FAD + 0.00309647 Pyridoxal phosphate + 0.00309647 S-Adenosyl-L-methionine + 0.219088 L-Glutamate + 0.00309647 Heme + 0.00309647 Mn2+ + 0.50987 Glycine + 0.00309647 Zn2+ + 0.427934 L-Alanine + 0.135407 GTP + 0.285438 L-Lysine + 0.200831 L-Aspartate + 0.00309647 GSH + 0.00309647 Sulfate + 0.246697 L-Arginine + 0.0841036 CTP + 0.219088 L-Glutamine + 0.179456 L-Serine + 0.00309647 TPP + 0.00309647 Cu2+ + 0.127801 L-Methionine + 0.0908319 UTP + 0.00309647 Ca2+ + 0.0472019 L-Tryptophan + 0.154519 L-Phenylalanine + 0.120677 L-Tyrosine + 0.0761465 L-Cysteine + 0.00309647 Tetrahydrofolate + 0.00309647 Cl- + 0.375389 L-Leucine + 0.018842 dATP + 0.00309647 Putrescine + 0.0792636 L-Histidine + 0.184355 L-Proline + 0.200831 L-Asparagine + 0.00309647 Co2+ + 0.352233 L-Valine + 0.211073 L-Threonine + 0.00309647 Calomide + 0.00309647 10-Formyltetrahydrofolate + 0.00309647 K+ + 0.00309647 Riboflavin + 0.0132022 dGTP + 0.00309647 Mg + 0.00309647 Spermidine + 0.241799 L-Isoleucine + 0.00309647 5-Methyltetrahydrofolate + 0.0132022 dCTP + 0.018842 TTP + 0.00309647 Siroheme + 0.0250106 Bactoprenyl diphosphate + 0.00309647 Fe2+ + 0.00309647 fe3 + 0.00309647 ACP + 0.00309647 2-Demethylmenaquinone 8 + 0.0250106 core oligosaccharide lipid A + 0.00309647 Menaquinone 8 + 0.010648 phosphatidylethanolamine dioctadecanoyl + 0.010648 Phosphatidylglycerol dioctadecanoyl + 0.00309647 Ubiquinone-8 + 0.0250106 Peptidoglycan polymer (n subunits) + 0.010648 Diisoheptadecanoylphosphatidylethanolamine + 0.010648 Dianteisoheptadecanoylphosphatidylethanolamine + 0.010648 Diisoheptadecanoylphosphatidylglycerol + 0.010648 Dianteisoheptadecanoylphosphatidylglycerol + 0.010648 Stearoylcardiolipin (B. subtilis) + 0.010648 Isoheptadecanoylcardiolipin (B. subtilis) + 0.010648 Anteisoheptadecanoylcardiolipin (B. subtilis) + Protein biosynthesis + DNA replication + RNA transcription → 40 ADP + 39.9969 Phosphate + 0.484607 PPi + 40 H+ + 0.00309647 Dimethylbenzimidazole + 0.00309647 Cobinamide + Biomass + 0.00309647 apo-ACP + 0.0250106 Peptidoglycan polymer (n-1 subunits)  (cytosol)

31. Teichoic acid (glucose substituted) export (rxn10195_c0), EC 3.6.3.40
   Prenol-45n teichoic acid-glucose substituted + Peptidoglycan polymer (n-1 subunits) ⇌ H+ + Undecaprenylphosphate + glycerol teichoic acid (n=45), linked, glucose substituted  (cytosol)
   Genes: THII_RS01085 and THII_RS03535

32. Teichoic acid (unsubstituted) export (rxn10194_c0), EC 3.6.3.40
   Prenol-45n teichoic acid + Peptidoglycan polymer (n-1 subunits) ⇌ H+ + Undecaprenylphosphate + glycerol teichoic acid (n=45), linked, unsubstituted  (cytosol)
   Genes: THII_RS01085 and THII_RS03535

33. Teichoic acid (D-alanine substituted) export (rxn10196_c0), EC 3.6.3.40
   Prenol-45n teichoic acid-alanine substituted + Peptidoglycan polymer (n-1 subunits) ⇌ H+ + Undecaprenylphosphate + glycerol teichoic acid (n=45), linked, D-ala substituted  (cytosol)
   Genes: THII_RS01085 and THII_RS03535

34. Peptidoglycan subunit synthesis (rxn10199_c0)
   Undecaprenyl-diphospho-N-acetylmuramoyl--N-acetylglucosamine-L-ala-D-glu-meso-2-6-diaminopimeloyl-D-ala-D-ala + Peptidoglycan polymer (n-1 subunits) ⇌ Bactoprenyl diphosphate + Peptidoglycan polymer (n subunits)  (cytosol)
   Genes: THII_RS19485 and THII_RS09460 and THII_RS17300

35. anteisoheptadecanoyl-CDPdiacylglycerol:sn-glycerol-3-phosphate 3-phosphatidyltransferase (rxn10260_c0), EC 2.7.8.5
   Glycerol-3-phosphate + CDP-1,2-dianteisoheptadecanoylglycerol ⇌ CMP + Dianteisoheptadecanoylphosphatidylglycerophosphate  (cytosol)
   Genes: THII_RS00100 and THII_RS02810

36. anteisoheptadecanoyl-Phosphatidylglycerophosphate phosphohydrolase (rxn10266_c0), EC 3.1.3.27
   H2O + Dianteisoheptadecanoylphosphatidylglycerophosphate → Phosphate + H+ + Dianteisoheptadecanoylphosphatidylglycerol  (cytosol)

37. anteisoheptadecanoyl-cardiolipin synthase (rxn10338_c0)
   2 Dianteisoheptadecanoylphosphatidylglycerol → Glycerol + Anteisoheptadecanoylcardiolipin (B. subtilis)  (cytosol)

38. anteisoheptadecanoyl-glycerol-3-phosphate O-acyltransferase (rxn10206_c0), EC 2.3.1.15
   Glycerol-3-phosphate + fa12coa → CoA + 1-anteisoheptadecanoyl-sn-glycerol 3-phosphate  (cytosol)
   Genes: THII_RS19480

39. 12-methyl-tetra-decanoyl-ACP:[acyl-carrier-protein] transferase (rxn05451_c0), EC 2.3.1.0
   CoA + 2 H+ + 12-methyl-tetra-decanoyl-ACP ⇌ fa4coa + ACP  (cytosol)
   Genes: THII_RS00065 and THII_RS10895 and THII_RS10860 and THII_RS10900 and THII_RS17800 and THII_RS10930

40. anteisopentadecanoyl-glycerol-3-phosphate O-acyltransferase (rxn10209_c0), EC 2.3.1.15
   Glycerol-3-phosphate + fa4coa → CoA + 1-anteisopentadecanoyl-sn-glycerol 3-phosphate  (cytosol)
   Genes: THII_RS19480

41. anteisopentadecanoyl-1-acylglycerol-3-phosphate O-acyltransferase (rxn10218_c0), EC 2.3.1.51
   fa4coa + 1-anteisopentadecanoyl-sn-glycerol 3-phosphate → CoA + H+ + 1,2-dianteisopentadecanoyl-sn-glycerol 3-phosphate  (cytosol)
   Genes: THII_RS10580 and THII_RS00110 and THII_RS05660

42. anteisopentadecanoyl-phosphatidate cytidylyltransferase (rxn10224_c0), EC 2.7.7.41
   CTP + 1,2-dianteisopentadecanoyl-sn-glycerol 3-phosphate ⇌ PPi + H+ + CDP-1,2-dianteisopentadecanoylglycerol  (cytosol)
   Genes: THII_RS00105 and THII_RS08550

43. anteisopentadecanoyl-CDPdiacylglycerol-serine O-phosphatidyltransferase (rxn10230_c0), EC 2.7.8.8
   L-Serine + CDP-1,2-dianteisopentadecanoylglycerol → CMP + 2 H+ + Dianteisopentadecanoylphosphatidylserine  (cytosol)
   Genes: THII_RS11485

44. anteisopentadecanoyl-phosphatidylserine decarboxylase (rxn10236_c0), EC 4.1.1.65
   2 H+ + Dianteisopentadecanoylphosphatidylserine ⇌ CO2 + Dianteisopentadecanoylphosphatidylethanolamine  (cytosol)
   Genes: THII_RS04640

45. anteisopentadecanoyl-CDPdiacylglycerol:sn-glycerol-3-phosphate 3-phosphatidyltransferase (rxn10263_c0), EC 2.7.8.5
   Glycerol-3-phosphate + CDP-1,2-dianteisopentadecanoylglycerol ⇌ CMP + Dianteisopentadecanoylphosphatidylglycerophosphate  (cytosol)
   Genes: THII_RS00100 and THII_RS02810

46. 12-methyl-tridecanoyl-ACP:[acyl-carrier-protein] transferase (rxn05455_c0), EC 2.3.1.0
   CoA + 2 H+ + 12-methyl-tridecanoyl-ACP ⇌ fa1coa + ACP  (cytosol)
   Genes: THII_RS00065 and THII_RS10895 and THII_RS10860 and THII_RS10900 and THII_RS17800 and THII_RS10930

47. isotetradecanoyl-1-acylglycerol-3-phosphate O-acyltransferase (rxn10216_c0), EC 2.3.1.51
   fa1coa + 1-isotetradecanoyl-sn-glycerol 3-phosphate → CoA + H+ + 1,2-diisotetradecanoyl-sn-glycerol 3-phosphate  (cytosol)
   Genes: THII_RS10580 and THII_RS00110 and THII_RS05660

48. isotetradecanoyl-phosphatidate cytidylyltransferase (rxn10222_c0), EC 2.7.7.41
   CTP + 1,2-diisotetradecanoyl-sn-glycerol 3-phosphate ⇌ PPi + H+ + CDP-1,2-diisotetradecanoylglycerol  (cytosol)
   Genes: THII_RS00105 and THII_RS08550

49. isotetradecanoyl-CDPdiacylglycerol-serine O-phosphatidyltransferase (rxn10228_c0), EC 2.7.8.8
   L-Serine + CDP-1,2-diisotetradecanoylglycerol → CMP + 2 H+ + Diisotetradecanoylphosphatidylserine  (cytosol)
   Genes: THII_RS11485

50. isotetradecanoyl-phosphatidylserine decarboxylase (rxn10234_c0), EC 4.1.1.65
   2 H+ + Diisotetradecanoylphosphatidylserine ⇌ CO2 + Diisotetradecanoylphosphatidylethanolamine  (cytosol)
   Genes: THII_RS04640

51. isotetradecanoyl-CDPdiacylglycerol:sn-glycerol-3-phosphate 3-phosphatidyltransferase (rxn10261_c0), EC 2.7.8.5
   Glycerol-3-phosphate + CDP-1,2-diisotetradecanoylglycerol ⇌ CMP + Diisotetradecanoylphosphatidylglycerophosphate  (cytosol)
   Genes: THII_RS00100 and THII_RS02810

52. isotetradecanoyl-glycerol-3-phosphate O-acyltransferase (rxn10207_c0), EC 2.3.1.15
   Glycerol-3-phosphate + fa1coa → CoA + 1-isotetradecanoyl-sn-glycerol 3-phosphate  (cytosol)
   Genes: THII_RS19480

53. 15-methyl-hexa-decanoyl-ACP:[acyl-carrier-protein] transferase (rxn05454_c0), EC 2.3.1.0
   CoA + 2 H+ + 15-methyl-hexa-decanoyl-ACP ⇌ fa11coa + ACP  (cytosol)
   Genes: THII_RS00065 and THII_RS10895 and THII_RS10860 and THII_RS10900 and THII_RS17800 and THII_RS10930

54. isoheptadecanoyl-glycerol-3-phosphate O-acyltransferase (rxn10205_c0), EC 2.3.1.15
   Glycerol-3-phosphate + fa11coa → CoA + 1-isoheptadecanoyl-sn-glycerol 3-phosphate  (cytosol)
   Genes: THII_RS19480

55. isoheptadecanoyl-1-acylglycerol-3-phosphate O-acyltransferase (rxn10214_c0), EC 2.3.1.51
   fa11coa + 1-isoheptadecanoyl-sn-glycerol 3-phosphate → CoA + H+ + 1,2-diisoheptadecanoyl-sn-glycerol 3-phosphate  (cytosol)
   Genes: THII_RS10580 and THII_RS00110 and THII_RS05660

56. isoheptadecanoyl-phosphatidate cytidylyltransferase (rxn10220_c0), EC 2.7.7.41
   CTP + 1,2-diisoheptadecanoyl-sn-glycerol 3-phosphate ⇌ PPi + H+ + CDP-1,2-diisoheptadecanoylglycerol  (cytosol)
   Genes: THII_RS00105 and THII_RS08550

57. isoheptadecanoyl-CDPdiacylglycerol-serine O-phosphatidyltransferase (rxn10226_c0), EC 2.7.8.8
   L-Serine + CDP-1,2-diisoheptadecanoylglycerol → CMP + 2 H+ + Diisoheptadecanoylphosphatidylserine  (cytosol)
   Genes: THII_RS11485

58. isoheptadecanoyl-phosphatidylserine decarboxylase (rxn10232_c0), EC 4.1.1.65
   2 H+ + Diisoheptadecanoylphosphatidylserine ⇌ CO2 + Diisoheptadecanoylphosphatidylethanolamine  (cytosol)
   Genes: THII_RS04640

59. isoheptadecanoyl-CDPdiacylglycerol:sn-glycerol-3-phosphate 3-phosphatidyltransferase (rxn10259_c0), EC 2.7.8.5
   Glycerol-3-phosphate + CDP-1,2-diisoheptadecanoylglycerol ⇌ CMP + Diisoheptadecanoylphosphatidylglycerophosphate  (cytosol)
   Genes: THII_RS00100 and THII_RS02810

60. isoheptadecanoyl-Phosphatidylglycerophosphate phosphohydrolase (rxn10265_c0), EC 3.1.3.27
   H2O + Diisoheptadecanoylphosphatidylglycerophosphate → Phosphate + H+ + Diisoheptadecanoylphosphatidylglycerol  (cytosol)

61. isoheptadecanoyl-cardiolipin synthase (rxn10337_c0)
   2 Diisoheptadecanoylphosphatidylglycerol → Glycerol + Isoheptadecanoylcardiolipin (B. subtilis)  (cytosol)

62. 3-methylbutanoyl-CoA:[acyl-carrier-protein] transferase (rxn05383_c0), EC 2.3.1.0
   Isovaleryl-CoA + ACP ⇌ CoA + H+ + isovaleryl-ACP  (cytosol)
   Genes: THII_RS00065 and THII_RS10895 and THII_RS10860 and THII_RS10900 and THII_RS17800 and THII_RS10930

63. 3-methylbutanoyl-ACP:malonyl-[acyl-carrier-protein] C-acyltransferase (decarboxylating) (rxn05384_c0), EC 2.3.1.0
   Malonyl-acyl-carrierprotein- + isovaleryl-ACP → CO2 + ACP + 5-methyl-3-oxo-hexanoyl-ACP  (cytosol)
   Genes: THII_RS20855 and THII_RS10940 and THII_RS17785 and THII_RS17805

64. 5-methyl-3-oxo-hexanoyl-ACP:NADP+ oxidoreductase (rxn05385_c0), EC 1.1.1.0
   NADPH + H+ + 5-methyl-3-oxo-hexanoyl-ACP ⇌ NADP + 5-methyl-3-hydroxy-hexanoyl-ACP  (cytosol)
   Genes: THII_RS17795

65. 5-methyl-3-hydroxy-hexanoyl-ACP hydro-lyase (rxn05386_c0), EC 4.2.1.0
   5-methyl-3-hydroxy-hexanoyl-ACP → H2O + 5-methyl-trans-hex-2-enoyl-ACP  (cytosol)

66. 5-methyl-trans-hex-2-enoyl-ACP:NAD+ oxidoreductase (A-specific) (rxn05439_c0), EC 1.3.1.0
   NADH + H+ + 5-methyl-trans-hex-2-enoyl-ACP → NAD + 5-methyl-hexanoyl-ACP  (cytosol)
   Genes: THII_RS04280

67. 5-methyl-hexanoyl-ACP:malonyl-[acyl-carrier-protein] C-acyltransferase (decarboxylating) (rxn05388_c0), EC 2.3.1.0
   Malonyl-acyl-carrierprotein- + 5-methyl-hexanoyl-ACP → CO2 + ACP + 7-methyl-3-oxo-octanoyl-ACP  (cytosol)
   Genes: THII_RS20855 and THII_RS10940 and THII_RS17785 and THII_RS17805

68. 7-methyl-3-oxo-octanoyl-ACP:NADP+ oxidoreductase (rxn05389_c0), EC 1.1.1.0
   NADPH + H+ + 7-methyl-3-oxo-octanoyl-ACP ⇌ NADP + 7-methyl-3-hydroxy-octanoyl-ACP  (cytosol)
   Genes: THII_RS17795

69. 7-methyl-3-hydroxy-octanoyl-ACP hydro-lyase (rxn05390_c0), EC 4.2.1.0
   7-methyl-3-hydroxy-octanoyl-ACP → H2O + 7-methyl-trans-oct-2-enoyl-ACP  (cytosol)

70. 7-methyl-trans-oct-2-enoyl-ACP:NAD+ oxidoreductase (A-specific) (rxn05440_c0), EC 1.3.1.0
   NADH + H+ + 7-methyl-trans-oct-2-enoyl-ACP → NAD + 7-methyl-octanoyl-ACP  (cytosol)
   Genes: THII_RS04280

71. 7-methyl-octanoyl-ACP:malonyl-[acyl-carrier-protein] C-acyltransferase (decarboxylating) (rxn05392_c0), EC 2.3.1.0
   Malonyl-acyl-carrierprotein- + 7-methyl-octanoyl-ACP → CO2 + ACP + 9-methyl-3-oxo-decanoyl-ACP  (cytosol)
   Genes: THII_RS20855 and THII_RS10940 and THII_RS17785 and THII_RS17805

72. 9-methyl-3-oxo-decanoyl-ACP:NADP+ oxidoreductase (rxn05393_c0), EC 1.1.1.0
   NADPH + H+ + 9-methyl-3-oxo-decanoyl-ACP ⇌ NADP + 9-methyl-3-hydroxy-decanoyl-ACP  (cytosol)
   Genes: THII_RS17795

73. 9-methyl-3-hydroxy-decanoyl-ACP hydro-lyase (rxn05394_c0), EC 4.2.1.0
   9-methyl-3-hydroxy-decanoyl-ACP → H2O + 9-methyl-trans-dec-2-enoyl-ACP  (cytosol)

74. 9-methyl-trans-dec-2-enoyl-ACP:NAD+ oxidoreductase (A-specific) (rxn05441_c0), EC 1.3.1.0
   NADH + H+ + 9-methyl-trans-dec-2-enoyl-ACP → NAD + 9-methyl-decanoyl-ACP  (cytosol)
   Genes: THII_RS04280

75. 9-methyl-decanoyl-ACP:malonyl-[acyl-carrier-protein] C-acyltransferase (decarboxylating) (rxn05396_c0), EC 2.3.1.0
   Malonyl-acyl-carrierprotein- + 9-methyl-decanoyl-ACP → CO2 + ACP + 11-methyl-3-oxo-dodecanoyl-ACP  (cytosol)
   Genes: THII_RS20855 and THII_RS10940 and THII_RS17785 and THII_RS17805

76. 11-methyl-3-oxo-dodecanoyl-ACP:NADP+ oxidoreductase (rxn05397_c0), EC 1.1.1.0
   NADPH + H+ + 11-methyl-3-oxo-dodecanoyl-ACP ⇌ NADP + 11-methyl-3-hydroxy-dodecanoyl-ACP  (cytosol)
   Genes: THII_RS17795

77. 11-methyl-3-hydroxy-dodecanoyl-ACP hydro-lyase (rxn05398_c0), EC 4.2.1.0
   11-methyl-3-hydroxy-dodecanoyl-ACP → H2O + 11-methyl-trans-dodec-2-enoyl-ACP  (cytosol)

78. 11-methyl-trans-dodec-2-enoyl-ACP:NAD+ oxidoreductase (A-specific) (rxn05442_c0), EC 1.3.1.0
   NADH + H+ + 11-methyl-trans-dodec-2-enoyl-ACP → NAD + 11-methyl-dodecanoyl-ACP  (cytosol)
   Genes: THII_RS04280

79. 11-methyl-dodecanoyl-ACP:malonyl-[acyl-carrier-protein] C-acyltransferase (decarboxylating) (rxn05400_c0), EC 2.3.1.0
   Malonyl-acyl-carrierprotein- + 11-methyl-dodecanoyl-ACP → CO2 + ACP + 13-methyl-3-oxo-tetra-decanoyl-ACP  (cytosol)
   Genes: THII_RS20855 and THII_RS10940 and THII_RS17785 and THII_RS17805

80. 13-methyl-3-oxo-tetra-decanoyl-ACP:NADP+ oxidoreductase (rxn05401_c0), EC 1.1.1.0
   NADPH + H+ + 13-methyl-3-oxo-tetra-decanoyl-ACP ⇌ NADP + 13-methyl-3-hydroxy-tetra-decanoyl-ACP  (cytosol)
   Genes: THII_RS17795

81. 13-methyl-3-hydroxy-tetra-decanoyl-ACP hydro-lyase (rxn05402_c0), EC 4.2.1.0
   13-methyl-3-hydroxy-tetra-decanoyl-ACP → H2O + 13-methyl-trans-tetra-dec-2-enoyl-ACP  (cytosol)

82. 13-methyl-trans-tetra-dec-2-enoyl-ACP:NAD+ oxidoreductase (A-specific) (rxn05443_c0), EC 1.3.1.0
   NADH + H+ + 13-methyl-trans-tetra-dec-2-enoyl-ACP → NAD + 13-methyl-tetra-decanoyl-ACP  (cytosol)
   Genes: THII_RS04280

83. 13-methyl-tetra-decanoyl-ACP:malonyl-[acyl-carrier-protein] C-acyltransferase (decarboxylating) (rxn05404_c0), EC 2.3.1.0
   Malonyl-acyl-carrierprotein- + 13-methyl-tetra-decanoyl-ACP → CO2 + ACP + 15-methyl-3-oxo-hexa-decanoyl-ACP  (cytosol)
   Genes: THII_RS17805 and THII_RS10940 and THII_RS17785 and THII_RS20855

84. 15-methyl-3-oxo-hexa-decanoyl-ACP:NADP+ oxidoreductase (rxn05405_c0), EC 1.1.1.0
   NADPH + H+ + 15-methyl-3-oxo-hexa-decanoyl-ACP ⇌ NADP + 15-methyl-3-hydroxy-hexa-decanoyl-ACP  (cytosol)
   Genes: THII_RS17795

85. 15-methyl-3-hydroxy-hexa-decanoyl-ACP hydro-lyase (rxn05406_c0), EC 4.2.1.0
   15-methyl-3-hydroxy-hexa-decanoyl-ACP → H2O + 15-methyl-trans-hexa-dec-2-enoyl-ACP  (cytosol)

86. 15-methyl-trans-hexa-dec-2-enoyl-ACP:NAD+ oxidoreductase (A-specific) (rxn05444_c0), EC 1.3.1.0
   NADH + H+ + 15-methyl-trans-hexa-dec-2-enoyl-ACP → NAD + 15-methyl-hexa-decanoyl-ACP  (cytosol)
   Genes: THII_RS04280

87. 4-methyl-3-oxo-pentanoyl-ACP:NADP+ oxidoreductase (rxn05410_c0), EC 1.1.1.0
   NADPH + H+ + 4-methyl-3-oxo-pentanoyl-ACP ⇌ NADP + 4-methyl-3-hydroxy-pentanoyl-ACP  (cytosol)
   Genes: THII_RS17795

88. 4-methyl-3-oxo-hexanoyl-ACP:NADP+ oxidoreductase (rxn05360_c0), EC 1.1.1.0
   NADPH + H+ + 4-methyl-3-oxo-hexanoyl-ACP ⇌ NADP + 4-methyl-3-hydroxy-hexanoyl-ACP  (cytosol)
   Genes: THII_RS17795

89. 4-methyl-3-hydroxy-hexanoyl-ACP hydro-lyase (rxn05361_c0), EC 4.2.1.0
   4-methyl-3-hydroxy-hexanoyl-ACP → H2O + 4-methyl-trans-hex-2-enoyl-ACP  (cytosol)

90. 4-methyl-trans-hex-2-enoyl-ACP:NAD+ oxidoreductase (A-specific) (rxn05433_c0), EC 1.3.1.0
   NADH + H+ + 4-methyl-trans-hex-2-enoyl-ACP → NAD + 4-methyl-hexanoyl-ACP  (cytosol)
   Genes: THII_RS04280

91. 4-methyl-hexanoyl-ACP:malonyl-[acyl-carrier-protein] C-acyltransferase (decarboxylating) (rxn05363_c0), EC 2.3.1.0
   Malonyl-acyl-carrierprotein- + 4-methyl-hexanoyl-ACP → CO2 + ACP + 6-methyl-3-oxo-octanoyl-ACP  (cytosol)
   Genes: THII_RS17805 and THII_RS10940 and THII_RS17785 and THII_RS20855

92. 6-methyl-3-oxo-octanoyl-ACP:NADP+ oxidoreductase (rxn05364_c0), EC 1.1.1.0
   NADPH + H+ + 6-methyl-3-oxo-octanoyl-ACP ⇌ NADP + 6-methyl-3-hydroxy-octanoyl-ACP  (cytosol)
   Genes: THII_RS17795